One subsystem of AGORA2 Helicobacter pylori GAM114Ai, a genome-scale metabolic model of Helicobacter pylori GAM114Ai, version 2.01: 11 reactions and 10 genes.
Reactions are grouped by the subsystem they have in other AGORA2 strains.

1. acyl-carrier protein synthase, EC 2.7.8.7
   apoprotein + CoA → acyl carrier protein + H+ + adenosine 3,5-bismonophosphate(4-)  (cytoplasm)
   Genes: HMPREF1396_RS07245

2. 3-methyl-2-oxobutanoate hydroxymethyltransferase, EC 2.1.2.11
   3-methyl-2-oxobutanoate + H2O + 5,10-Methylenetetrahydrofolate → 2-Dehydropantoate + 5,6,7,8-Tetrahydrofolate  (cytoplasm)
   Genes: 1159024.3.680.peg

3. 2 dehydropantoate 2 reductase, EC 1.1.1.169
   2-Dehydropantoate + H+ + NADPH ⇌ NADP+ + (R)-Pantoate  (cytoplasm)
   Genes: HMPREF1396_RS09585 or WP_025451795.1

4. pantothenate synthase, EC 6.3.2.1
   beta-alanine + ATP + (R)-Pantoate → AMP + H+ + (R)-Pantothenate + Diphosphate  (cytoplasm)
   Genes: 1159024.3.1367.peg

5. Pantothenate Kinase, EC 2.7.1.33
   ATP + (R)-Pantothenate → D-4-Phosphopantothenate + ADP + H+  (cytoplasm)
   Genes: 1159024.3.188_9.peg

6. Phosphopantothenate-Cysteine Ligase, EC 6.3.2.-, 6.3.2.5
   D-4-Phosphopantothenate + ATP + L-cysteine → N-((R)-4-Phosphopantothenoyl)-L-cysteine + AMP + H+ + Diphosphate  (cytoplasm)
   Genes: HMPREF1396_RS07075

7. Phosphopantothenoylcysteine Decarboxylase, EC 4.1.1.36
   N-((R)-4-Phosphopantothenoyl)-L-cysteine + H+ → CO2 + Pantetheine 4-phosphate  (cytoplasm)
   Genes: 1159024.3.207.peg

8. Phosphopantetheine Adenylyltransferase (Ec 2.7.7.3)
   ATP + H+ + Pantetheine 4-phosphate → Dephospho-CoA + Diphosphate  (cytoplasm)
   Genes: 1159024.3.477_15.peg

9. Dephospho Coenzyme A Kinase, EC 2.7.1.24
   ATP + Dephospho-CoA → ADP + CoA + H+  (cytoplasm)
   Genes: 1159024.3.216_12.peg

10. ATP:Pantothenate 4-Phosphotransferase, EC 2.7.1.33
   ATP + pantetheine ⇌ ADP + H+ + Pantetheine 4-phosphate  (cytoplasm)
   Genes: 1159024.3.188_9.peg

11. (R)-4-Phosphopantothenate:L-Cysteine Ligase Ec:6.3.2.5
   D-4-Phosphopantothenate + CTP + L-cysteine → N-((R)-4-Phosphopantothenoyl)-L-cysteine + CMP + H+ + Diphosphate  (cytoplasm)
   Genes: 1159024.3.207.peg

Genes: HMPREF1396_RS07245, 1159024.3.216_12.peg, HMPREF1396_RS09585, WP_025451795.1, 1159024.3.680.peg, 1159024.3.1367.peg, 1159024.3.188_9.peg, 1159024.3.207.peg, HMPREF1396_RS07075, 1159024.3.477_15.peg

Subsystem: CoA synthesis